Lactobacillus parabuchneri strain FAM23281 (Tjmoutinho/Lactobacillus): genome-scale metabolic model of Lentilactobacillus parabuchneri
File 152331.33.xml in the GitHub repository Tjmoutinho/Lactobacillus.

The model has 1119 reactions, 1199 metabolites and 594 genes. Metabolites by compartment: cytosol 1106, extracellular 93.
The model file names no subsystems; reactions are grouped by the subsystem or pathway that their identifiers have in BiGG, VMH, KEGG or MetaCyc, so a group may be only a fragment of its pathway.

Subsystems (reactions, genes):
- Reactions with no subsystem: 291, 211
- Transport: 98, 93
- Exchange and demand reactions: 94, 0
- Purine metabolism: 50, 41
- Pyrimidine metabolism: 38, 37
- Porphyrin and chlorophyll metabolism: 28, 6
- Arginine and proline metabolism: 22, 16
- Glycolysis / Gluconeogenesis: 20, 28
- Fatty acid biosynthesis: 18, 4
- Glycine, serine and threonine metabolism: 17, 27
- Galactose metabolism: 15, 13
- Cysteine and methionine metabolism: 15, 13
- Phenylalanine, tyrosine and tryptophan biosynthesis: 15, 15
- Pentose and glucuronate interconversions: 14, 19
- Fatty acid elongation: 13, 4
- Alanine, aspartate and glutamate metabolism: 13, 17
- Histidine metabolism: 13, 11
- Amino sugar and nucleotide sugar metabolism: 13, 11
- Pentose phosphate pathway: 13, 18
- Pyruvate metabolism: 12, 17
- Pantothenate and CoA biosynthesis: 11, 10
- One carbon pool by folate: 11, 7
- Nicotinate and nicotinamide metabolism: 11, 12
- Terpenoid backbone biosynthesis: 10, 9
- Folate biosynthesis: 9, 6
- Starch and sucrose metabolism: 9, 11
- Glycerophospholipid metabolism: 9, 8
- Ubiquinone and other terpenoid-quinone biosynthesis: 9, 9
- Primary bile acid biosynthesis: 8, 7
- Riboflavin metabolism: 8, 6
- Peptidoglycan biosynthesis: 7, 6
- Propanoate metabolism: 7, 9
- Lysine biosynthesis: 7, 4
- Vitamin B6 metabolism: 7, 6
- Glyoxylate and dicarboxylate metabolism: 7, 5
- Naphthalene degradation: 7, 6
- Thiamine metabolism: 6, 7
- Valine, leucine and isoleucine biosynthesis: 6, 4
- Anthocyanin biosynthesis: 6, 1
- Glutathione metabolism: 5, 7
- Fructose and mannose metabolism: 5, 7
- Valine, leucine and isoleucine degradation: 5, 6
- Ether lipid metabolism: 4, 2
- Phenylalanine metabolism: 4, 7
- Glycerolipid metabolism: 4, 9
- Streptomycin biosynthesis: 4, 5
- Atrazine degradation: 4, 2
- Geraniol degradation: 4, 4
- Retinol metabolism: 4, 6
- Sphingolipid metabolism: 3, 4
- Benzoate degradation: 3, 4
- alpha-Linolenic acid metabolism: 3, 3
- Fatty Acid Degradation: 3, 9
- Lysine degradation: 3, 2
- Butanoate metabolism: 3, 2
- superpathway of chorismate metabolism: 3, 1
- Drug metabolism - cytochrome P450: 3, 5
- Tryptophan metabolism: 3, 2
- D-Glutamine and D-glutamate metabolism: 3, 3
- Limonene and pinene degradation: 2, 1
- Methane metabolism: 2, 3
- beta-Alanine metabolism: 2, 2
- Phosphonate and phosphinate metabolism: 2, 2
- Ascorbate and aldarate metabolism: 2, 2
- Taurine and hypotaurine metabolism: 2, 3
- Inositol phosphate metabolism: 2, 1
- Steroid biosynthesis: 2, 1
- Arachidonic acid metabolism: 2, 1
- Polycyclic aromatic hydrocarbon degradation: 2, 1
- Chloroalkane and chloroalkene degradation: 2, 5
- Carbon fixation in photosynthetic organisms: 2, 3
- D-Alanine metabolism: 2, 2
- Citrate cycle (TCA cycle): 2, 2
- Carotenoid biosynthesis: 2, 2
- Glycosphingolipid biosynthesis - ganglio series: 2, 4
- Zeatin biosynthesis: 2, 1
- Drug metabolism - other enzymes: 2, 2
- Tyrosine metabolism: 2, 7
- S-adenosyl-L-methionine cycle I: 1, 1
- homospermidine biosynthesis: 1, 1
- (aminomethyl)phosphonate degradation: 1, 1
- Tropane, piperidine and pyridine alkaloid biosynthesis: 1, 1
- 2-deoxy-D-glucose 6-phosphate degradation: 1, 1
- pyruvate fermentation to opines: 1, 1
- L-proline biosynthesis II (from arginine): 1, 2
- poly(ribitol phosphate) wall teichoic acid biosynthesis I (B. subtilis): 1, 1
- fructan biosynthesis: 1, 2
- glycerol degradation I: 1, 1
- citrate lyase activation: 1, 1
- Clavulanic acid biosynthesis: 1, 2
- Aminobenzoate degradation: 1, 1
- acetyl-CoA fermentation to butanoate II: 1, 3
- Synthesis and degradation of ketone bodies: 1, 1
- Lipoic acid metabolism: 1, 6
- succinoglycan biosynthesis: 1, 1
- Flavone and flavonol biosynthesis: 1, 1
- rubber biosynthesis: 1, 1
- Nitrogen metabolism: 1, 1
- sophoraflavanone G biosynthesis: 1, 1
- heterolactic fermentation: 1, 2
- ATP biosynthesis: 1, 4
- Lipopolysaccharide biosynthesis: 1, 1
- superpathway of methylglyoxal degradation: 1, 3
- dibenzothiophene desulfurization: 1, 1
- lactose degradation II: 1, 3
- Toluene degradation: 1, 3
- Cyanoamino acid metabolism: 1, 1
- Metabolism of xenobiotics by cytochrome P450: 1, 5
- L-methionine salvage from L-homocysteine: 1, 1
- L-lysine biosynthesis V: 1, 1
- Sesquiterpenoid and triterpenoid biosynthesis: 1, 1
- Styrene degradation: 1, 1
- C5-Branched dibasic acid metabolism: 1, 1
- sedoheptulose bisphosphate bypass: 1, 2
- pentose phosphate pathway (oxidative branch) I: 1, 1
- superpathway of pentose and pentitol degradation: 1, 2
- enterobacterial common antigen biosynthesis: 1, 0
- L-isoleucine degradation I: 1, 0
- L-leucine degradation I: 1, 0

Biomass reaction GramPositiveBiomass auto biomass: 41.2914 ATP + 0.00793966 NAD + 0.00793966 NADP + 0.00793966 CoA + 0.00793966 FAD + 0.00793966 Pyridoxal phosphate + 0.00793966 S-Adenosyl-L-methionine + 0.261005 L-Glutamate + 0.00793966 Heme + 0.00793966 Mn2+ + 0.409331 Glycine + 0.00793966 Zn2+ + 0.267561 L-Alanine + 0.0424026 GTP + 0.323695 L-Lysine + 0.148326 L-Aspartate + 0.00793966 GSH + 0.00793966 Sulfate + 0.193398 L-Arginine + 0.0261242 CTP + 0.261005 L-Glutamine + 0.216753 L-Serine + 0.00793966 TPP + 0.00793966 Cu2+ + 0.113498 L-Methionine + 0.0282247 UTP + 0.00793966 Ca2+ + 0.0544956 L-Tryptophan + 0.176189 L-Phenylalanine + 41.257 H+ + 0.11104 L-Tyrosine + 0.056954 L-Cysteine + 0.00793966 Tetrahydrofolate + 0.00793966 Cl- + 0.34746 L-Leucine + 0.0152356 dATP + 0.00793966 Putrescine + 0.0819482 L-Histidine + 0.161028 L-Proline + 0.148326 L-Asparagine + 0.00793966 Co2+ + 0.307716 L-Valine + 0.186842 L-Threonine + 0.00793966 Calomide + 0.00793966 10-Formyltetrahydrofolate + 0.00793966 K+ + 0.00793966 Riboflavin + 0.0116397 dGTP + 0.00793966 Mg + 0.00793966 Spermidine + 0.270429 L-Isoleucine + 0.00793966 5-Methyltetrahydrofolate + 0.0116397 dCTP + 0.0152356 TTP + 0.00793966 Siroheme + 0.00180606 Bactoprenyl diphosphate + 0.00793966 Fe2+ + 0.00793966 fe3 + 0.00180606 tcam + 0.00793966 ACP + 0.00793966 2-Demethylmenaquinone 8 + 0.00793966 Menaquinone 8 + 0.00858713 phosphatidylethanolamine dioctadecanoyl + 0.00858713 Phosphatidylglycerol dioctadecanoyl + 0.00793966 Ubiquinone-8 + 0.00180606 Peptidoglycan polymer (n subunits) + 0.00180606 glycerol teichoic acid (n=45), linked, unsubstituted + 0.00180606 glycerol teichoic acid (n=45), linked, D-ala substituted + 0.00180606 glycerol teichoic acid (n=45), linked, glucose substituted + 0.00858713 Diisoheptadecanoylphosphatidylethanolamine + 0.00858713 Dianteisoheptadecanoylphosphatidylethanolamine + 0.00858713 Diisoheptadecanoylphosphatidylglycerol + 0.00858713 Dianteisoheptadecanoylphosphatidylglycerol + 0.00180606 Stearoyllipoteichoic acid (n=24), linked, unsubstituted + 0.00180606 Isoheptadecanoyllipoteichoic acid (n=24), linked, unsubstituted + 0.00180606 Anteisoheptadecanoyllipoteichoic acid (n=24), linked, unsubstituted + 0.00180606 Stearoyllipoteichoic acid (n=24), linked, glucose substituted + 0.00180606 Isoheptadecanoyllipoteichoic acid (n=24), linked, glucose substituted + 0.00180606 Anteisoheptadecanoyllipoteichoic acid (n=24), linked, glucose substituted + 0.00180606 Stearoyllipoteichoic acid (n=24), linked, N-acetyl-D-glucosamine + 0.00180606 Isoheptadecanoyllipoteichoic acid (n=24), linked, N-acetyl-D-glucosamine + 0.00180606 Anteisoheptadecanoyllipoteichoic acid (n=24), linked, N-acetyl-D-glucosamine + 0.00180606 Stearoyllipoteichoic acid (n=24), linked, D-alanine substituted + 0.00180606 Isoheptadecanoyllipoteichoic acid (n=24), linked, D-alanine substituted + 0.00180606 Anteisoheptadecanoyllipoteichoic acid (n=24), linked, D-alanine substituted + 0.00858713 Stearoylcardiolipin (B. subtilis) + 0.00858713 Isoheptadecanoylcardiolipin (B. subtilis) + 0.00858713 Anteisoheptadecanoylcardiolipin (B. subtilis) + Protein biosynthesis + DNA replication + RNA transcription => 45.354 H2O + 41.257 ADP + 41.2491 Phosphate + 0.184897 PPi + 0.00793966 Dimethylbenzimidazole + 0.00793966 Cobinamide + Biomass + 0.00793966 apo-ACP + 0.00722423 Peptidoglycan polymer (n-1 subunits)